One subsystem of EMBL GEMs Blautia obeum 2789STDY5608838, a genome-scale metabolic model of Blautia obeum 2789STDY5608838: 91 reactions and 29 genes.
The model file names no subsystems; reactions are grouped by the subsystem or pathway that their identifiers have in BiGG, VMH, KEGG or MetaCyc, so a group may be only a fragment of its pathway.

- 1,2-Diacyl-sn-glycerol (didodecanoyl, n-C12:0) [periplasm] -> 1,2-Diacyl-sn-glycerol (didodecanoyl, n-C12:0) [cytosol]. 1,2 diacylglycerol transport via flipping (periplasm to cytoplasm, n-C12:0), no gene assigned.
- 1,2-Diacyl-sn-glycerol (ditetradecanoyl, n-C14:0) [periplasm] -> 1,2-Diacyl-sn-glycerol (ditetradecanoyl, n-C14:0) [cytosol]. 1,2 diacylglycerol transport via flipping (periplasm to cytoplasm, n-C14:0), no gene assigned.
- 1,2-Diacyl-sn-glycerol (ditetradec-7-enoyl, n-C14:1) [periplasm] -> 1,2-Diacyl-sn-glycerol (ditetradec-7-enoyl, n-C14:1) [cytosol]. 1,2 diacylglycerol transport via flipping (periplasm to cytoplasm, n-C14:1), no gene assigned.
- 1,2-Diacyl-sn-glycerol (dihexadecanoyl, n-C16:0) [periplasm] -> 1,2-Diacyl-sn-glycerol (dihexadecanoyl, n-C16:0) [cytosol]. 1,2 diacylglycerol transport via flipping (periplasm to cytoplasm, n-C16:0), no gene assigned.
- 1,2-Diacyl-sn-glycerol (dihexadec-9-enoyl, n-C16:1) [periplasm] -> 1,2-Diacyl-sn-glycerol (dihexadec-9-enoyl, n-C16:1) [cytosol]. 1,2 diacylglycerol transport via flipping (periplasm to cytoplasm, n-C16:1), no gene assigned.
- 1,2-Diacyl-sn-glycerol (dioctadecanoyl, n-C18:0) [periplasm] -> 1,2-Diacyl-sn-glycerol (dioctadecanoyl, n-C18:0) [cytosol]. 1,2 diacylglycerol transport via flipping (periplasm to cytoplasm, n-C18:0), no gene assigned.
- 1,2-Diacyl-sn-glycerol (dioctadec-11-enoyl, n-C18:1) [periplasm] -> 1,2-Diacyl-sn-glycerol (dioctadec-11-enoyl, n-C18:1) [cytosol]. 1,2 diacylglycerol transport via flipping (periplasm to cytoplasm, n-C18:1), no gene assigned.
- 2-dodecanoyl-sn-glycerol 3-phosphate [periplasm] -> 2-dodecanoyl-sn-glycerol 3-phosphate [cytosol]. 2-Acyl-sn-glycero-3-phosphatidate (n-C12:0) transporter via facilitated diffusion (periplasm), no gene assigned.
- 2-hexadecanoyl-sn-glycerol 3-phosphate [periplasm] -> 2-hexadecanoyl-sn-glycerol 3-phosphate [cytosol]. 2-Acyl-sn-glycero-3-phosphatidate (n-C16:0) transporter via facilitated diffusion (periplasm), no gene assigned.
- 2-Acyl-sn-glycero-3-phosphoethanolamine (n-C12:0) [periplasm] -> 2-Acyl-sn-glycero-3-phosphoethanolamine (n-C12:0) [cytosol]. 2-Acyl-sn-glycero-3-phosphoethanolamine (n-C12:0) transporter via facilitated diffusion (periplasm), no gene assigned.
- 2-Acyl-sn-glycero-3-phosphoethanolamine (n-C14:0) [periplasm] -> 2-Acyl-sn-glycero-3-phosphoethanolamine (n-C14:0) [cytosol]. 2-Acyl-sn-glycero-3-phosphoethanolamine (n-C14:0) transporter via facilitated diffusion (periplasm), no gene assigned.
- 2-Acyl-sn-glycero-3-phosphoethanolamine (n-C14:1) [periplasm] -> 2-Acyl-sn-glycero-3-phosphoethanolamine (n-C14:1) [cytosol]. 2-Acyl-sn-glycero-3-phosphoethanolamine (n-C14:1) transporter via facilitated diffusion (periplasm), no gene assigned.
- 2-Acyl-sn-glycero-3-phosphoethanolamine (n-C16:0) [periplasm] -> 2-Acyl-sn-glycero-3-phosphoethanolamine (n-C16:0) [cytosol]. 2-Acyl-sn-glycero-3-phosphoethanolamine (n-C16:0) transporter via facilitated diffusion (periplasm), no gene assigned.
- 2-Acyl-sn-glycero-3-phosphoethanolamine (n-C16:1) [periplasm] -> 2-Acyl-sn-glycero-3-phosphoethanolamine (n-C16:1) [cytosol]. 2-Acyl-sn-glycero-3-phosphoethanolamine (n-C16:1) transporter via facilitated diffusion (periplasm), no gene assigned.
- 2-Acyl-sn-glycero-3-phosphoethanolamine (n-C18:0) [periplasm] -> 2-Acyl-sn-glycero-3-phosphoethanolamine (n-C18:0) [cytosol]. 2-Acyl-sn-glycero-3-phosphoethanolamine (n-C18:0) transporter via facilitated diffusion (periplasm), no gene assigned.
- 2-Acyl-sn-glycero-3-phosphoethanolamine (n-C18:1) [periplasm] -> 2-Acyl-sn-glycero-3-phosphoethanolamine (n-C18:1) [cytosol]. 2-Acyl-sn-glycero-3-phosphoethanolamine (n-C18:1) transporter via facilitated diffusion (periplasm), no gene assigned.
- 2-Acyl-sn-glycero-3-phosphoglycerol (n-C12:0) [periplasm] -> 2-Acyl-sn-glycero-3-phosphoglycerol (n-C12:0) [cytosol]. 2-Acyl-sn-glycero-3-phosphoglycerol (n-C12:0) transporter via facilitated diffusion (periplasm), no gene assigned.
- Acetate [periplasm] + H+ [periplasm] <-> Acetate [cytosol] + H+ [cytosol]. Acetate reversible transport via proton symport (periplasm), encoded by WP_022380977.1.
- Adenine [periplasm] + H+ [periplasm] <-> Adenine [cytosol] + H+ [cytosol]. Adenine transport via proton symport (reversible) (periplasm), encoded by WP_055053058.1.
- L-Aspartate [periplasm] + 2 H+ [periplasm] -> L-Aspartate [cytosol] + 2 H+ [cytosol]. Aspartate transport via proton symport (2 H) (periplasm), encoded by WP_022380977.1.
- L-Aspartate [periplasm] + H+ [periplasm] -> L-Aspartate [cytosol] + H+ [cytosol]. L-aspartate transport in via proton symport (periplasm), encoded by WP_022380977.1.
- H+ [periplasm] + Benzoate [periplasm] -> H+ [cytosol] + Benzoate [cytosol]. Benzoate transport in via proton symport (periplasm), encoded by WP_022380977.1.
- CO2 [periplasm] <-> CO2 [cytosol]. CO2 transporter via diffusion (periplasm), spontaneous (no gene).
- Co2+ [cytosol] + H+ [periplasm] + Potassium [periplasm] -> H+ [cytosol] + Potassium [cytosol] + Co2+ [periplasm]. Cobalt transport out via proton antiporter (periplasm), no gene assigned.
- ATP [cytosol] + H2O [cytosol] + Chromate [periplasm] -> ADP [cytosol] + H+ [cytosol] + Phosphate [cytosol] + Chromate [cytosol]. Chromate transport via ABC system (periplasm), encoded by WP_055053929.1 and WP_055053930.1 and WP_055053931.1 and WP_055053941.1.
- Ethanol [periplasm] <-> Ethanol [cytosol]. Ethanol reversible transport via diffusion (periplasm), spontaneous (no gene).
- GTP [cytosol] + H2O [cytosol] + Fe2+ [periplasm] -> Fe2+ [cytosol] + GDP [cytosol] + H+ [cytosol] + Phosphate [cytosol]. Iron (II) transport via ABC system (GTP) (periplasm), encoded by WP_008707556.1.
- GTP [cytosol] + H2O [cytosol] + Fe3+ [periplasm] -> Fe3+ [cytosol] + GDP [cytosol] + H+ [cytosol] + Phosphate [cytosol]. Iron (III) transport via ABC system (GTP) (periplasm), encoded by WP_008707556.1.
- Formamide [cytosol] <-> Formamide [periplasm]. Formamide transport, no gene assigned.
- Fructoselysine [periplasm] + H+ [periplasm] -> Fructoselysine [cytosol] + H+ [cytosol]. Fructoselysine transport via proton symport (periplasm), no gene assigned.
- Fumarate [periplasm] + 2 H+ [periplasm] -> Fumarate [cytosol] + 2 H+ [cytosol]. Fumarate transport via proton symport (2 H) (periplasm), encoded by WP_022380977.1.
- ATP [cytosol] + H2O [cytosol] + D-Galactose [periplasm] -> ADP [cytosol] + D-Galactose [cytosol] + H+ [cytosol] + Phosphate [cytosol]. D-galactose transport via ABC system (periplasm) (EC 3.6.3.17), encoded by WP_008705029.1 and WP_008705030.1 and WP_025577764.1 and WP_055053795.1.
- D-Gluconate [periplasm] + H+ [periplasm] <-> D-Gluconate [cytosol] + H+ [cytosol]. D-gluconate transport via proton symport, reversible (periplasm), encoded by WP_055052628.1.
- L-Glutamate [periplasm] + H+ [periplasm] <-> L-Glutamate [cytosol] + H+ [cytosol]. L-glutamate transport via proton symport, reversible (periplasm), encoded by WP_022380977.1.
- Glycerol [cytosol] <-> Glycerol [periplasm]. Glycerol transport via channel (periplasm), spontaneous (no gene).
- ATP [cytosol] + H2O [cytosol] + Reduced glutathione [periplasm] -> ADP [cytosol] + Reduced glutathione [cytosol] + H+ [cytosol] + Phosphate [cytosol]. Reduced glutathione via ABC system (periplasm), encoded by (WP_025578851.1 and WP_055053312.1 and WP_055054016.1 and WP_055054017.1) or (WP_025578851.1 and WP_055053576.1 and WP_055054016.1 and WP_055054017.1) or (WP_025578851.1 and WP_055054016.1 and WP_055054017.1 and WP_055054278.1).
- Guanine [periplasm] + H+ [periplasm] -> Guanine [cytosol] + H+ [cytosol]. Guanine transport in via proton symport (periplasm), encoded by WP_055053058.1.
- H2O [periplasm] <-> H2O [cytosol]. H2O transport via diffusion (periplasm), spontaneous (no gene).
- H2 [periplasm] <-> H2 [cytosol]. Hydrogen transport diffusion (periplasm), spontaneous (no gene).
- H+ [periplasm] + Hexanoate (n-C6:0) [periplasm] <-> H+ [cytosol] + Hexanoate (n-C6:0) [cytosol]. Hexanoate transport via proton symport, reversible (periplasm), no gene assigned.
- H+ [periplasm] + Hypoxanthine [periplasm] -> H+ [cytosol] + Hypoxanthine [cytosol]. Hypoxanthine transport in via proton symport (periplasm), encoded by WP_055053058.1.
- L-alanine-L-glutamate [periplasm] + H+ [periplasm] -> L-alanine-L-glutamate [cytosol] + H+ [cytosol]. L-alanyl-L-glutamate transport in via proton symport (periplasm), no gene assigned.
- 2 H+ [periplasm] + L-Malate [periplasm] -> 2 H+ [cytosol] + L-Malate [cytosol]. Malate transport via proton symport (2 H) (periplasm), encoded by WP_022380977.1.
- H+ [periplasm] + Melibiose [periplasm] -> H+ [cytosol] + Melibiose [cytosol]. Melibiose transport in via symport (periplasm), encoded by WP_055052441.1.
- Methanol [periplasm] <-> Methanol [cytosol]. Methanol reversible transport via diffusion (periplasm), spontaneous (no gene).
- Nickel [cytosol] + H+ [periplasm] + Potassium [periplasm] -> H+ [cytosol] + Potassium [cytosol] + Nickel [periplasm]. Nickel transport out via antiport (periplasm), no gene assigned.
- Formate [cytosol] + Oxalate [periplasm] <-> Oxalate [cytosol] + Formate [periplasm]. Oxalate:Formate antiporter (periplasm), no gene assigned.
- ATP [cytosol] + H2O [cytosol] + 1,2-didodecanoyl-sn-glycerol 3-phosphate [cytosol] -> ADP [cytosol] + H+ [cytosol] + Phosphate [cytosol] + 1,2-didodecanoyl-sn-glycerol 3-phosphate [periplasm]. Phosphatidate transport via ABC system (n-C12:0, periplasm), encoded by WP_055054053.1.
- ATP [cytosol] + H2O [cytosol] + 1,2-ditetradecanoyl-sn-glycerol 3-phosphate [cytosol] -> ADP [cytosol] + H+ [cytosol] + Phosphate [cytosol] + 1,2-ditetradecanoyl-sn-glycerol 3-phosphate [periplasm]. Phosphatidate transport via ABC system (n-C14:0, periplasm), encoded by WP_055054053.1.
- ATP [cytosol] + H2O [cytosol] + 1,2-ditetradec-7-enoyl-sn-glycerol 3-phosphate [cytosol] -> ADP [cytosol] + H+ [cytosol] + Phosphate [cytosol] + 1,2-ditetradec-7-enoyl-sn-glycerol 3-phosphate [periplasm]. Phosphatidate transport via ABC system (n-C14:1, periplasm), encoded by WP_055054053.1.
- ATP [cytosol] + H2O [cytosol] + 1,2-dihexadecanoyl-sn-glycerol 3-phosphate [cytosol] -> ADP [cytosol] + H+ [cytosol] + Phosphate [cytosol] + 1,2-dihexadecanoyl-sn-glycerol 3-phosphate [periplasm]. Phosphatidate transport via ABC system (n-C16:0, periplasm), encoded by WP_055054053.1.
- ATP [cytosol] + H2O [cytosol] + 1,2-dihexadec-9-enoyl-sn-glycerol 3-phosphate [cytosol] -> ADP [cytosol] + H+ [cytosol] + Phosphate [cytosol] + 1,2-dihexadec-9-enoyl-sn-glycerol 3-phosphate [periplasm]. Phosphatidate transport via ABC system (n-C16:1, periplasm), encoded by WP_055054053.1.
- ATP [cytosol] + H2O [cytosol] + 1,2-dioctadecanoyl-sn-glycerol 3-phosphate [cytosol] -> ADP [cytosol] + H+ [cytosol] + Phosphate [cytosol] + 1,2-dioctadecanoyl-sn-glycerol 3-phosphate [periplasm]. Phosphatidate transport via ABC system (n-C18:0, periplasm), encoded by WP_055054053.1.
- ATP [cytosol] + H2O [cytosol] + 1,2-dioctadec-11-enoyl-sn-glycerol 3-phosphate [cytosol] -> ADP [cytosol] + H+ [cytosol] + Phosphate [cytosol] + 1,2-dioctadec-11-enoyl-sn-glycerol 3-phosphate [periplasm]. Phosphatidate transport via ABC system (n-C18:1, periplasm), encoded by WP_055054053.1.
- ATP [cytosol] + H2O [cytosol] + Phosphatidylethanolamine (didodecanoyl, n-C12:0) [cytosol] -> ADP [cytosol] + H+ [cytosol] + Phosphate [cytosol] + Phosphatidylethanolamine (didodecanoyl, n-C12:0) [periplasm]. Phosphatidylethanolamine transport via ABC system (n-C12:0, periplasm), encoded by WP_055053614.1 or WP_055054053.1.
- ATP [cytosol] + H2O [cytosol] + Phosphatidylethanolamine (ditetradecanoyl, n-C14:0) [cytosol] -> ADP [cytosol] + H+ [cytosol] + Phosphate [cytosol] + Phosphatidylethanolamine (ditetradecanoyl, n-C14:0) [periplasm]. Phosphatidylethanolamine transport via ABC system (n-C14:0, periplasm), encoded by WP_055054053.1.
- ATP [cytosol] + H2O [cytosol] + Phosphatidylethanolamine (ditetradec-7-enoyl, n-C14:1) [cytosol] -> ADP [cytosol] + H+ [cytosol] + Phosphate [cytosol] + Phosphatidylethanolamine (ditetradec-7-enoyl, n-C14:1) [periplasm]. Phosphatidylethanolamine transport via ABC system (n-C14:1, periplasm), encoded by WP_055054053.1.
- ATP [cytosol] + H2O [cytosol] + Phosphatidylethanolamine (dihexadecanoyl, n-C16:0) [cytosol] -> ADP [cytosol] + H+ [cytosol] + Phosphate [cytosol] + Phosphatidylethanolamine (dihexadecanoyl, n-C16:0) [periplasm]. Phosphatidylethanolamine transport via ABC system (n-C16:0, periplasm), encoded by WP_055053614.1 or WP_055054053.1.
- ATP [cytosol] + H2O [cytosol] + Phosphatidylethanolamine (dihexadec-9enoyl, n-C16:1) [cytosol] -> ADP [cytosol] + H+ [cytosol] + Phosphate [cytosol] + Phosphatidylethanolamine (dihexadec-9enoyl, n-C16:1) [periplasm]. Phosphatidylethanolamine transport via ABC system (n-C16:1, periplasm), encoded by WP_055053614.1 or WP_055054053.1.
- ATP [cytosol] + H2O [cytosol] + Phosphatidylethanolamine (dioctadecanoyl, n-C18:0) [cytosol] -> ADP [cytosol] + H+ [cytosol] + Phosphate [cytosol] + Phosphatidylethanolamine (dioctadecanoyl, n-C18:0) [periplasm]. Phosphatidylethanolamine transport via ABC system (n-C18:0, periplasm), encoded by WP_055053614.1 or WP_055054053.1.
- ATP [cytosol] + H2O [cytosol] + Phosphatidylethanolamine (dioctadec-11-enoyl, n-C18:1) [cytosol] -> ADP [cytosol] + H+ [cytosol] + Phosphate [cytosol] + Phosphatidylethanolamine (dioctadec-11-enoyl, n-C18:1) [periplasm]. Phosphatidylethanolamine transport via ABC system (n-C18:1, periplasm), encoded by WP_055053614.1 or WP_055054053.1.
- ATP [cytosol] + H2O [cytosol] + Phosphatidylglycerol (didodecanoyl, n-C12:0) [cytosol] -> ADP [cytosol] + H+ [cytosol] + Phosphate [cytosol] + Phosphatidylglycerol (didodecanoyl, n-C12:0) [periplasm]. Phosphatidylglycerol transport via ABC system (n-C12:0, periplasm), encoded by WP_055054053.1.
- ATP [cytosol] + H2O [cytosol] + Phosphatidylglycerol (ditetradecanoyl, n-C14:0) [cytosol] -> ADP [cytosol] + H+ [cytosol] + Phosphate [cytosol] + Phosphatidylglycerol (ditetradecanoyl, n-C14:0) [periplasm]. Phosphatidylglycerol transport via ABC system (n-C14:0, periplasm), encoded by WP_055054053.1.
- ATP [cytosol] + H2O [cytosol] + Phosphatidylglycerol (ditetradec-7-enoyl, n-C14:1) [cytosol] -> ADP [cytosol] + H+ [cytosol] + Phosphate [cytosol] + Phosphatidylglycerol (ditetradec-7-enoyl, n-C14:1) [periplasm]. Phosphatidylglycerol transport via ABC system (n-C14:1, periplasm), encoded by WP_055054053.1.
- ATP [cytosol] + H2O [cytosol] + Phosphatidylglycerol (dihexadecanoyl, n-C16:0) [cytosol] -> ADP [cytosol] + H+ [cytosol] + Phosphate [cytosol] + Phosphatidylglycerol (dihexadecanoyl, n-C16:0) [periplasm]. Phosphatidylglycerol transport via ABC system (n-C16:0, periplasm), encoded by WP_055054053.1.
- ATP [cytosol] + H2O [cytosol] + Phosphatidylglycerol (dihexadec-9-enoyl, n-C16:1) [cytosol] -> ADP [cytosol] + H+ [cytosol] + Phosphate [cytosol] + Phosphatidylglycerol (dihexadec-9-enoyl, n-C16:1) [periplasm]. Phosphatidylglycerol transport via ABC system (n-C16:1, periplasm), encoded by WP_055054053.1.
- ATP [cytosol] + H2O [cytosol] + Phosphatidylglycerol (dioctadecanoyl, n-C18:0) [cytosol] -> ADP [cytosol] + H+ [cytosol] + Phosphate [cytosol] + Phosphatidylglycerol (dioctadecanoyl, n-C18:0) [periplasm]. Phosphatidylglycerol transport via ABC system (n-C18:0, periplasm), encoded by WP_055054053.1.
- ATP [cytosol] + H2O [cytosol] + Phosphatidylglycerol (dioctadec-11-enoyl, n-C18:1) [cytosol] -> ADP [cytosol] + H+ [cytosol] + Phosphate [cytosol] + Phosphatidylglycerol (dioctadec-11-enoyl, n-C18:1) [periplasm]. Phosphatidylglycerol transport via ABC system (n-C18:1, periplasm), encoded by WP_055054053.1.
- ATP [cytosol] + H2O [cytosol] + Phosphatidylglycerophosphate (didodecanoyl, n-C12:0) [cytosol] -> ADP [cytosol] + H+ [cytosol] + Phosphate [cytosol] + Phosphatidylglycerophosphate (didodecanoyl, n-C12:0) [periplasm]. Phosphatidylglycerophosphate transport via ABC system (n-C12:0, periplasm), encoded by WP_055053614.1 or WP_055054053.1.
- ATP [cytosol] + H2O [cytosol] + Phosphatidylglycerophosphate (ditetradecanoyl, n-C14:0) [cytosol] -> ADP [cytosol] + H+ [cytosol] + Phosphate [cytosol] + Phosphatidylglycerophosphate (ditetradecanoyl, n-C14:0) [periplasm]. Phosphatidylglycerophosphate transport via ABC system (n-C14:0, periplasm), encoded by WP_055054053.1.
- ATP [cytosol] + H2O [cytosol] + Phosphatidylglycerophosphate (ditetradec-7-enoyl, n-C14:1) [cytosol] -> ADP [cytosol] + H+ [cytosol] + Phosphate [cytosol] + Phosphatidylglycerophosphate (ditetradec-7-enoyl, n-C14:1) [periplasm]. Phosphatidylglycerophosphate transport via ABC system (n-C14:1, periplasm), encoded by WP_055054053.1.
- ATP [cytosol] + H2O [cytosol] + Phosphatidylglycerophosphate (dihexadecanoyl, n-C16:0) [cytosol] -> ADP [cytosol] + H+ [cytosol] + Phosphate [cytosol] + Phosphatidylglycerophosphate (dihexadecanoyl, n-C16:0) [periplasm]. Phosphatidylglycerophosphate transport via ABC system (n-C16:0, periplasm), encoded by WP_055053614.1 or WP_055054053.1.
- ATP [cytosol] + H2O [cytosol] + Phosphatidylglycerophosphate (dihexadec-9-enoyl, n-C16:1) [cytosol] -> ADP [cytosol] + H+ [cytosol] + Phosphate [cytosol] + Phosphatidylglycerophosphate (dihexadec-9-enoyl, n-C16:1) [periplasm]. Phosphatidylglycerophosphate transport via ABC system (n-C16:1, periplasm), encoded by WP_055053614.1 or WP_055054053.1.
- ATP [cytosol] + H2O [cytosol] + Phosphatidylglycerophosphate (dioctadecanoyl, n-C18:0) [cytosol] -> ADP [cytosol] + H+ [cytosol] + Phosphate [cytosol] + Phosphatidylglycerophosphate (dioctadecanoyl, n-C18:0) [periplasm]. Phosphatidylglycerophosphate transport via ABC system (n-C18:0, periplasm), encoded by WP_055053614.1 or WP_055054053.1.
- ATP [cytosol] + H2O [cytosol] + Phosphatidylglycerophosphate (dioctadec-11-enoyl, n-C18:1) [cytosol] -> ADP [cytosol] + H+ [cytosol] + Phosphate [cytosol] + Phosphatidylglycerophosphate (dioctadec-11-enoyl, n-C18:1) [periplasm]. Phosphatidylglycerophosphate transport via ABC system (n-C18:1, periplasm), encoded by WP_055053614.1 or WP_055054053.1.
- ATP [cytosol] + H2O [cytosol] + Protoheme [cytosol] -> ADP [cytosol] + H+ [cytosol] + Phosphate [cytosol] + Protoheme [periplasm]. Protoheme transport via ABC system (periplasm) (EC 3.6.3.41), no gene assigned.
- Sodium [periplasm] + Propionate (n-C3:0) [periplasm] -> Sodium [cytosol] + Propionate (n-C3:0) [cytosol]. Na+/Propionate symporter (periplasm), encoded by WP_055053717.1.
- H+ [periplasm] + L-Proline [periplasm] <-> H+ [cytosol] + L-Proline [cytosol]. L-proline reversible transport via proton symport (periplasm), no gene assigned.
- Sodium [periplasm] + L-Proline [periplasm] -> Sodium [cytosol] + L-Proline [cytosol]. Na+/Proline-L symporter (periplasm), encoded by WP_055053717.1.
- ATP [cytosol] + H2O [cytosol] + D-Ribose [periplasm] -> ADP [cytosol] + H+ [cytosol] + Phosphate [cytosol] + D-Ribose [cytosol]. D-ribose transport via ABC system (periplasm) (EC 3.6.3.17), encoded by (WP_008705030.1 and WP_025577764.1 and WP_055053795.1) or (WP_008705029.1 and WP_008705030.1 and WP_025577764.1 and WP_055053795.1).
- ATP [cytosol] + H2O [cytosol] + Salmochelin-S4 [cytosol] -> ADP [cytosol] + H+ [cytosol] + Phosphate [cytosol] + Salmochelin-S4 [periplasm]. Salmochelin S4 transport via ABC system periplasm, encoded by WP_055053677.1.
- Sodium [periplasm] + L-Serine [periplasm] -> Sodium [cytosol] + L-Serine [cytosol]. L-serine via sodium symport (periplasm), encoded by WP_055053320.1.
- ATP [cytosol] + H2O [cytosol] + Sulfite [periplasm] -> ADP [cytosol] + H+ [cytosol] + Phosphate [cytosol] + Sulfite [cytosol]. Sulfite transport via ABC system (periplasm), encoded by WP_055053929.1 and WP_055053930.1 and WP_055053931.1 and WP_055053941.1.
- 2 H+ [periplasm] + Succinate [periplasm] -> 2 H+ [cytosol] + Succinate [cytosol]. Succinate transport via proton symport (2 H) (periplasm), encoded by WP_022380977.1.
- Phosphoenolpyruvate [cytosol] + Sucrose [periplasm] -> Pyruvate [cytosol] + Sucrose 6-phosphate [cytosol]. Sucrose transport via PEP:Pyr  (periplasm), encoded by WP_055054302.1.
- Sodium [periplasm] + L-Threonine [periplasm] -> Sodium [cytosol] + L-Threonine [cytosol]. L-threonine  via sodium symport (periplasm), encoded by WP_055053320.1.
- H+ [periplasm] + L-Valine [periplasm] <-> H+ [cytosol] + L-Valine [cytosol]. L-valine reversible transport via proton symport (periplasm), no gene assigned.
- ATP [cytosol] + H2O [cytosol] + D-Xylose [periplasm] -> ADP [cytosol] + H+ [cytosol] + Phosphate [cytosol] + D-Xylose [cytosol]. D-xylose transport via ABC system (periplasm), encoded by WP_020993603.1 and WP_025578092.1 and WP_025578094.1.
- H+ [periplasm] + L-Xylulose [periplasm] -> H+ [cytosol] + L-Xylulose [cytosol]. L-xylulose transport in via proton symport (periplasm), no gene assigned.
- H+ [periplasm] + D Arabinose [periplasm] -> H+ [cytosol] + D Arabinose [cytosol]. D-arabinose transport via proton symport (periplasm), no gene assigned.
- H+ [periplasm] + D Arabinose [cytosol] -> H+ [cytosol] + D Arabinose [periplasm]. D-arabinose transport via proton antiport (periplasm), encoded by WP_055053492.1.

Subsystem: Transport, Inner Membrane